Cell Envelope Biosynthesis in an organism or community that the file does not name
Subsystem of SRR9222150.asm1 (Gibbons-Lab/2021_microbiome_course_data), a genome-scale metabolic model of an organism or community that the file does not name. It holds 45 reactions and 29 genes.
The model file names no subsystems; reactions are grouped by the subsystem or pathway that their identifiers have in BiGG, VMH, KEGG or MetaCyc, so a group may be only a fragment of its pathway.

reaction | equation | compartment | EC | gene rule | PMID
3HAD80: 3-hydroxyacyl-[acyl-carrier-protein] dehydratase (n-C8:0) | (R)-3-Hydroxyoctanoyl-[acyl-carrier protein] → H2O + Trans-Oct-2-enoyl-[acyl-carrier protein] | cytosol | 2.3.1.-, 2.3.1.85, 2.3.1.86, 4.2.1.58, 4.2.1.59, 4.2.1.61 | k141_146_307 | -
EAR80x: Enoyl-[acyl-carrier-protein] reductase (NADH) (n-C8:0) | H+ + NADH + Trans-Oct-2-enoyl-[acyl-carrier protein] → NAD+ + Octanoyl-ACP (n-C8:0ACP) | cytosol | 2.3.1.- | k141_132_6 | -
FA80ACPHi: Fatty-acyl-ACP hydrolase | H2O + Octanoyl-ACP (n-C8:0ACP) → Acyl carrier protein + H+ + Octanoate (n-C8:0) | cytosol | 3.1.2.21 | - | -
AACPS2: Acyl-[acyl-carrier-protein] synthetase  (n-C14:1) | Acyl carrier protein + ATP + Tetradecenoate (n-C14:1) → AMP + Diphosphate + Cis-tetradec-7-enoyl-[acyl-carrier protein] (n-C14:1) | cytosol | 6.2.1.20 | k141_204_28 or k141_27_20 or (k141_204_28 and k141_27_20) | -
AACPS4: Acyl-[acyl-carrier-protein] synthetase  (n-C16:1) | Acyl carrier protein + ATP + Hexadecenoate (n-C16:1) → AMP + Cis-hexadec-9-enoyl-[acyl-carrier protein] (n-C16:1) + Diphosphate | cytosol | - | k141_204_28 or k141_27_20 or (k141_204_28 and k141_27_20) | -
AACPS7: Acyl-[acyl-carrier-protein] synthetase  (n-C12:0) | Acyl carrier protein + ATP + Dodecanoate (n-C12:0) → AMP + Dodecanoyl-ACP (n-C12:0ACP) + Diphosphate | cytosol | 6.2.1. | k141_204_28 or k141_27_20 or (k141_204_28 and k141_27_20) | -
AACPS9: Acyl-[acyl-carrier-protein] synthetase  (n-C8:0) | Acyl carrier protein + ATP + Octanoate (n-C8:0) → AMP + Octanoyl-ACP (n-C8:0ACP) + Diphosphate | cytosol | 6.2.1. | k141_204_28 or k141_27_20 or (k141_204_28 and k141_27_20) | -
ALAALAr: D-alanine-D-alanine ligase (reversible) | 2 D-Alanine + ATP ⇌ ADP + D-Alanyl-D-alanine + H+ + Phosphate | cytosol | 6.3.2.4 | k141_125_33 | -
UGMDDS: UDP-N-acetylmuramoyl-L-alanyl-D-glutamyl-meso-2,6-diaminopimeloyl-D-alanyl-D-alanine synthetase | D-Alanyl-D-alanine + ATP + UDP-N-acetylmuramoyl-L-alanyl-D-gamma-glutamyl-meso-2,6-diaminopimelate → ADP + H+ + Phosphate + UDP-N-acetylmuramoyl-L-alanyl-D-glutamyl-meso-2,6-diaminopimeloyl-D-alanyl-D-alanine | cytosol | 6.3.2.10 | k141_36_34 or k141_36_52 | -
PAPPT3: Phospho-N-acetylmuramoyl-pentapeptide-transferase (meso-2,6-diaminopimelate) | Undecaprenyl phosphate + UDP-N-acetylmuramoyl-L-alanyl-D-glutamyl-meso-2,6-diaminopimeloyl-D-alanyl-D-alanine → Undecaprenyl-diphospho-N-acetylmuramoyl-L-alanyl-D-glutamyl-meso-2,6-diaminopimeloyl-D-alanyl-D-alanine + UMP | cytosol | 2.7.8.13 | k141_109_49 | -
UAGPT3: UDP-N-acetylglucosamine-N-acetylmuramyl-(pentapeptide)pyrophosphoryl-undecaprenol N-acetylglucosamine transferase | UDP-N-acetyl-D-glucosamine + Undecaprenyl-diphospho-N-acetylmuramoyl-L-alanyl-D-glutamyl-meso-2,6-diaminopimeloyl-D-alanyl-D-alanine → H+ + Undecaprenyl-diphospho-N-acetylmuramoyl-(N-acetylglucosamine)-L-ala-D-glu-meso-2,6-diaminopimeloyl-D-ala-D-ala + UDP | cytosol | 2.4.1.227 | k141_109_46 | -
FACOAL100t2pp: Fatty-acid-CoA ligase (decanoate transport via vectoral Co-A coupling) | ATP [cytosol] + CoA [cytosol] + Decanoate (n-C10:0) [periplasm] + H+ [periplasm] → AMP [cytosol] + Decanoyl-CoA (n-C10:0CoA) [cytosol] + H+ [cytosol] + Diphosphate [cytosol] | several | - | k141_146_204 or k141_204_83 or k141_27_20 | -
FACOAE100: Fatty-acid-CoA thioesterase (decanoate) | Decanoyl-CoA (n-C10:0CoA) + H2O → CoA + Decanoate (n-C10:0) + H+ | cytosol | 3.1.2.2 | - | -
FACOAL120t2pp: Fatty-acid-CoA ligase (dodecanoate transport via vectoral Co-A coupling) | ATP [cytosol] + CoA [cytosol] + Dodecanoate (n-C12:0) [periplasm] + H+ [periplasm] → AMP [cytosol] + Dodecanoyl-CoA (n-C12:0CoA) [cytosol] + H+ [cytosol] + Diphosphate [cytosol] | several | - | k141_146_204 or k141_204_83 or k141_27_20 | -
FACOAE120: Fatty-acid-CoA thioesterase (dodecanoate) | Dodecanoyl-CoA (n-C12:0CoA) + H2O → CoA + Dodecanoate (n-C12:0) + H+ | cytosol | 3.1.2.2 | - | -
FACOAL140t2pp: Fatty-acid-CoA ligase (tetradecanoate transport via vectoral Co-A coupling) | ATP [cytosol] + CoA [cytosol] + H+ [periplasm] + Tetradecanoate (n-C14:0) [periplasm] → AMP [cytosol] + H+ [cytosol] + Diphosphate [cytosol] + Tetradecanoyl-CoA (n-C14:0CoA) [cytosol] | several | - | k141_146_204 or k141_204_83 or k141_27_20 | -
FACOAE140: Fatty-acid-CoA thioesterase (tetradecanoate) | H2O + Tetradecanoyl-CoA (n-C14:0CoA) → CoA + H+ + Tetradecanoate (n-C14:0) | cytosol | 3.1.2.2 | - | -
FACOAL141t2pp: Fatty-acid-CoA ligase (tetradecenoate transport via vectoral Co-A coupling) | ATP [cytosol] + CoA [cytosol] + H+ [periplasm] + Tetradecenoate (n-C14:1) [periplasm] → AMP [cytosol] + H+ [cytosol] + Diphosphate [cytosol] + Tetradecenoyl-CoA (n-C14:1CoA) [cytosol] | several | - | k141_146_204 or k141_204_83 or k141_27_20 | -
FACOAE141: Fatty-acid-CoA thioesterase (tetradecenoate) | H2O + Tetradecenoyl-CoA (n-C14:1CoA) → CoA + H+ + Tetradecenoate (n-C14:1) | cytosol | - | - | -
FACOAL160t2pp: Fatty-acid-CoA ligase (hexadecanoate transport via vectoral Co-A coupling) | ATP [cytosol] + CoA [cytosol] + H+ [periplasm] + Hexadecanoate (n-C16:0) [periplasm] → AMP [cytosol] + H+ [cytosol] + Palmitoyl-CoA (n-C16:0CoA) [cytosol] + Diphosphate [cytosol] | several | - | k141_146_204 or k141_204_83 or k141_27_20 | -
FACOAE160: Fatty-acid-CoA thioesterase (hexadecanoate) | H2O + Palmitoyl-CoA (n-C16:0CoA) → CoA + H+ + Hexadecanoate (n-C16:0) | cytosol | 3.1.2.2, 3.1.2.22 | - | -
FACOAL161t2pp: Fatty-acid-CoA ligase (hexadecenoate transport via vectoral Co-A coupling) | ATP [cytosol] + CoA [cytosol] + H+ [periplasm] + Hexadecenoate (n-C16:1) [periplasm] → AMP [cytosol] + H+ [cytosol] + Hexadecenoyl-CoA (n-C16:1CoA) [cytosol] + Diphosphate [cytosol] | several | - | k141_146_204 or k141_204_83 or k141_27_20 | -
FACOAE161: Fatty-acid-CoA thioesterase (hexadecenoate) | H2O + Hexadecenoyl-CoA (n-C16:1CoA) → CoA + H+ + Hexadecenoate (n-C16:1) | cytosol | - | - | -
FACOAL180t2pp: Fatty-acid-CoA ligase (octadecanoate transport via vectoral Co-A coupling) | ATP [cytosol] + CoA [cytosol] + H+ [periplasm] + Octadecanoate (n-C18:0) [periplasm] → AMP [cytosol] + H+ [cytosol] + Diphosphate [cytosol] + Stearoyl-CoA (n-C18:0CoA) [cytosol] | several | - | k141_146_204 or k141_204_83 or k141_27_20 | -
FACOAE180: Fatty-acid-CoA thioesterase (octadecanoate) | H2O + Stearoyl-CoA (n-C18:0CoA) → CoA + H+ + Octadecanoate (n-C18:0) | cytosol | 3.1.2.2 | - | -
FACOAL181t2pp: Fatty-acid-CoA ligase (octadecenoate transport via vectoral Co-A coupling) | ATP [cytosol] + CoA [cytosol] + H+ [periplasm] + Octadecenoate (n-C18:1) [periplasm] → AMP [cytosol] + H+ [cytosol] + Octadecenoyl-CoA (n-C18:1CoA) [cytosol] + Diphosphate [cytosol] | several | - | k141_146_204 or k141_204_83 or k141_27_20 | -
FACOAE181: Fatty-acid-CoA thioesterase (octadecenoate) | H2O + Octadecenoyl-CoA (n-C18:1CoA) → CoA + H+ + Octadecenoate (n-C18:1) | cytosol | - | - | -
FACOAL60t2pp: Fatty-acid-CoA ligase (hexanoate transport via vectoral Co-A coupling) | ATP [cytosol] + CoA [cytosol] + H+ [periplasm] + Hexanoate (n-C6:0) [periplasm] → AMP [cytosol] + H+ [cytosol] + Hexanoyl-CoA (n-C6:0CoA) [cytosol] + Diphosphate [cytosol] | several | - | k141_146_204 or k141_204_83 or k141_27_20 | -
FACOAE60: Fatty-acid-CoA thioesterase (hexanoate) | H2O + Hexanoyl-CoA (n-C6:0CoA) → CoA + H+ + Hexanoate (n-C6:0) | cytosol | - | - | -
FACOAL80t2pp: Fatty-acid-CoA ligase (octanoate transport via vectoral Co-A coupling) | ATP [cytosol] + CoA [cytosol] + H+ [periplasm] + Octanoate (n-C8:0) [periplasm] → AMP [cytosol] + H+ [cytosol] + Octanoyl-CoA (n-C8:0CoA) [cytosol] + Diphosphate [cytosol] | several | - | k141_146_204 or k141_204_83 or k141_27_20 | -
G1PACT: Glucosamine-1-phosphate N-acetyltransferase | Acetyl-CoA + D-Glucosamine 1-phosphate → N-Acetyl-D-glucosamine 1-phosphate + CoA + H+ | cytosol | 2.3.1.157, 2.3.1.4 | k141_146_238 or k141_193_9 or k141_220_80 | -
UAGDP: UDP-N-acetylglucosamine diphosphorylase | N-Acetyl-D-glucosamine 1-phosphate + H+ + UTP → Diphosphate + UDP-N-acetyl-D-glucosamine | cytosol | 2.7.7.23 | k141_146_238 or k141_193_9 or k141_220_80 | -
UAGCVT: UDP-N-acetylglucosamine 1-carboxyvinyltransferase | Phosphoenolpyruvate + UDP-N-acetyl-D-glucosamine → Phosphate + UDP-N-acetyl-3-O-(1-carboxyvinyl)-D-glucosamine | cytosol | 2.5.1.7 | k141_250_10 | -
UAPGR: UDP-N-acetylenolpyruvoylglucosamine reductase | H+ + NADPH + UDP-N-acetyl-3-O-(1-carboxyvinyl)-D-glucosamine → NADP+ + UDP-N-acetylmuramate | cytosol | 1.3.1.98 | k141_251_30 | -
UAMAS: UDP-N-acetylmuramoyl-L-alanine synthetase | L-Alanine + ATP + UDP-N-acetylmuramate → ADP + H+ + Phosphate + UDP-N-acetylmuramoyl-L-alanine | cytosol | 6.3.2.8 | k141_109_45 | -
UAMAGS: UDP-N-acetylmuramoyl-L-alanyl-D-glutamate synthetase | ATP + D-Glutamate + UDP-N-acetylmuramoyl-L-alanine → ADP + H+ + Phosphate + UDP-N-acetylmuramoyl-L-alanyl-D-glutamate | cytosol | 6.3.2.9 | k141_109_48 | -
UAAGDS: UDP-N-acetylmuramoyl-L-alanyl-D-glutamyl-meso-2,6-diaminopimelate synthetase | Meso-2,6-Diaminoheptanedioate + ATP + UDP-N-acetylmuramoyl-L-alanyl-D-glutamate → ADP + H+ + Phosphate + UDP-N-acetylmuramoyl-L-alanyl-D-gamma-glutamyl-meso-2,6-diaminopimelate | cytosol | 6.3.2.13 | k141_109_50 | -
GALUi: UTP-glucose-1-phosphate uridylyltransferase (irreversible) | D-Glucose 1-phosphate + H+ + UTP → Diphosphate + UDPglucose | cytosol | 2.7.7.64, 2.7.7.9 | k141_136_2 or k141_231_39 or k141_239_10 | -
GLUR: Glutamate racemase | D-Glutamate ⇌ L-Glutamate | cytosol | 5.1.1.3 | k141_231_148 | -
MAN1PT2: Mannose-1-phosphate guanylyltransferase (GDP) | GDP + H+ + D-Mannose 1-phosphate → GDP-D-mannose + Phosphate | cytosol | 2.7.7.22 | k141_239_10 or k141_243_3 | -
MI1PP: Myo-inositol 1-phosphatase | H2O + 1D-myo-Inositol 1-phosphate → Myo-Inositol + Phosphate | cytosol | 3.1.3.25 | k141_125_18 or k141_136_99 | -
PGAMT: Phosphoglucosamine mutase | D-Glucosamine 1-phosphate ⇌ D-Glucosamine 6-phosphate | cytosol | 5.4.2.10 | k141_129_115 or k141_146_315 | -
UDCPDP: Undecaprenyl-diphosphatase | H2O + Undecaprenyl diphosphate → H+ + Phosphate + Undecaprenyl phosphate | cytosol | - | k141_134_42 | -
UDCPDPex: Undecaprenyl-diphosphatase (periplasm) | H2O + Undecaprenyl diphosphate → H+ + Phosphate + Undecaprenyl phosphate | extracellular space | - | k141_134_42 | -
GF6PTA: Glutamine-fructose-6-phosphate transaminase | D-Fructose 6-phosphate + L-Glutamine → D-Glucosamine 6-phosphate + L-Glutamate | cytosol | 2.6.1.16 | - | -